Lysine biosynthesis - Sulfobacillus acidophilus DSM 10332
KEGG pathway sap00300
Organism: Sulfobacillus acidophilus DSM 10332 (Prokaryotes > Bacteria > Clostridia > Sulfobacillus)
Projected from a reference pathway through KEGG orthologs, so not all of it need apply to this organism.
Class: Metabolism > Amino acid metabolism

[Lysine biosynthesis, DAP aminotransferase pathway, aspartate => lysine (module M00527, complete in this genome)]
Step 1: L-Aspartate => 4-Phospho-L-aspartate. ATP + L-Aspartate <=> ADP + 4-Phospho-L-aspartate (R00480, EC 2.7.2.4). Catalysed by aspartate kinase: Sulac_0946, Sulac_1884.
Step 2: 4-Phospho-L-aspartate => L-Aspartate 4-semialdehyde. L-Aspartate 4-semialdehyde + Orthophosphate + NADP+ <=> 4-Phospho-L-aspartate + NADPH + H+ (R02291, EC 1.2.1.11). Catalysed by aspartate-semialdehyde dehydrogenase: Sulac_1885.
Step 3: L-Aspartate 4-semialdehyde => (2S,4S)-4-Hydroxy-2,3,4,5-tetrahydrodipicolinate. L-Aspartate 4-semialdehyde + Pyruvate <=> (2S,4S)-4-Hydroxy-2,3,4,5-tetrahydrodipicolinate + H2O (R10147, EC 4.3.3.7). Catalysed by 4-hydroxy-tetrahydrodipicolinate synthase: Sulac_0096, Sulac_2635, Sulac_3219.
Step 4: (2S,4S)-4-Hydroxy-2,3,4,5-tetrahydrodipicolinate => 2,3,4,5-Tetrahydrodipicolinate. 2,3,4,5-Tetrahydrodipicolinate + NAD+ + H2O <=> (2S,4S)-4-Hydroxy-2,3,4,5-tetrahydrodipicolinate + NADH + H+ (R04198, EC 1.17.1.8). Catalysed by 4-hydroxy-tetrahydrodipicolinate reductase: Sulac_1522. Alternatively: 2,3,4,5-Tetrahydrodipicolinate + NADP+ + H2O <=> (2S,4S)-4-Hydroxy-2,3,4,5-tetrahydrodipicolinate + NADPH + H+ (R04199, EC 1.17.1.8). Catalysed by 4-hydroxy-tetrahydrodipicolinate reductase: Sulac_1522.
Step 5: 2,3,4,5-Tetrahydrodipicolinate <=> LL-2,6-Diaminoheptanedioate. LL-2,6-Diaminoheptanedioate + 2-Oxoglutarate <=> 2,3,4,5-Tetrahydrodipicolinate + L-Glutamate + H2O (R07613, EC 2.6.1.83). Catalysed by LL-diaminopimelate aminotransferase: Sulac_1055.
Step 6: LL-2,6-Diaminoheptanedioate <=> meso-2,6-Diaminoheptanedioate (R02735, EC 5.1.1.7). Catalysed by diaminopimelate epimerase: Sulac_0639, Sulac_2521.
Step 7: meso-2,6-Diaminoheptanedioate => L-Lysine. meso-2,6-Diaminoheptanedioate <=> L-Lysine + CO2 (R00451, EC 4.1.1.20). Catalysed by diaminopimelate decarboxylase: Sulac_1779.

[Further reactions]
* meso-2,6-Diaminoheptanedioate => UDP-N-acetylmuramoyl-L-alanyl-gamma-D-glutamyl-meso-2,6-diaminopimelate. ATP + UDP-N-acetylmuramoyl-L-alanyl-D-glutamate + meso-2,6-Diaminoheptanedioate <=> ADP + Orthophosphate + UDP-N-acetylmuramoyl-L-alanyl-gamma-D-glutamyl-meso-2,6-diaminopimelate (R02788, EC 6.3.2.13). Catalysed by UDP-N-acetylmuramoyl-L-alanyl-D-glutamate--2,6-diaminopimelate ligase: Sulac_1436, Sulac_2804, Sulac_3062.
* UDP-N-acetylmuramoyl-L-alanyl-gamma-D-glutamyl-meso-2,6-diaminopimelate => UDP-N-acetylmuramoyl-L-alanyl-D-glutamyl-6-carboxy-L-lysyl-D-alanyl-D-alanine. ATP + UDP-N-acetylmuramoyl-L-alanyl-gamma-D-glutamyl-meso-2,6-diaminopimelate + D-Alanyl-D-alanine <=> ADP + Orthophosphate + UDP-N-acetylmuramoyl-L-alanyl-D-glutamyl-6-carboxy-L-lysyl-D-alanyl-D-alanine (R04617, EC 6.3.2.10). Catalysed by UDP-N-acetylmuramoyl-tripeptide--D-alanyl-D-alanine ligase: Sulac_1437.
* L-Homoserine <=> L-Aspartate 4-semialdehyde. L-Homoserine + NAD+ <=> L-Aspartate 4-semialdehyde + NADH + H+ (R01773, EC 1.1.1.3). Catalysed by homoserine dehydrogenase: Sulac_2585.
* L-Homoserine <=> L-Aspartate 4-semialdehyde. L-Homoserine + NADP+ <=> L-Aspartate 4-semialdehyde + NADPH + H+ (R01775, EC 1.1.1.3). Catalysed by homoserine dehydrogenase: Sulac_2585.

[Compounds on the reference map, across all species]
Acetyl-CoA; 2-Oxoglutarate; L-Lysine; L-Aspartate; L-Homoserine; 2-Oxoadipate; L-Aspartate 4-semialdehyde; N6-(L-1,3-Dicarboxypropyl)-L-lysine; LL-2,6-Diaminoheptanedioate; meso-2,6-Diaminoheptanedioate; L-2-Aminoadipate; (R)-2-Hydroxybutane-1,2,4-tricarboxylate; 4-Phospho-L-aspartate; L-2-Amino-6-oxoheptanedioate; 2,3,4,5-Tetrahydrodipicolinate; (Z)-But-1-ene-1,2,4-tricarboxylate; L-2-Aminoadipate 6-semialdehyde; N6-Acetyl-LL-2,6-diaminoheptanedioate; N-Succinyl-LL-2,6-diaminoheptanedioate; N-Succinyl-2-L-amino-6-oxoheptanedioate; UDP-N-acetylmuramoyl-L-alanyl-gamma-D-glutamyl-meso-2,6-diaminopimelate; UDP-N-acetylmuramoyl-L-alanyl-D-glutamyl-6-carboxy-L-lysyl-D-alanyl-D-alanine; alpha-Aminoadipoyl-S-acyl enzyme; N-Acetyl-L-2-amino-6-oxopimelate; L-2-Aminoadipate adenylate; Homoisocitrate; L-Pyrrolysine; LysW-gamma-L-alpha-aminoadipate; LysW-gamma-L-alpha-aminoadipyl 6-phosphate; LysW-gamma-L-alpha-aminoadipate 6-semialdehyde; LysW-gamma-L-lysine; (2S,4S)-4-Hydroxy-2,3,4,5-tetrahydrodipicolinate; (2R,3R)-3-Methylornithine; (2R,3R)-3-Methylornithinyl-N6-lysine; (2R,3R)-3-Methylglutamyl-5-semialdehyde-N6-lysine

[Modules complete in this genome]
* Lysine biosynthesis, DAP aminotransferase pathway, aspartate => lysine (M00527)

[Related pathways]
* Glycolysis / Gluconeogenesis; Citrate cycle (TCA cycle); Alanine, aspartate and glutamate metabolism; Glycine, serine and threonine metabolism; Lysine degradation; Peptidoglycan biosynthesis; Pyruvate metabolism
